Cardiolipin Biosynthesis CL(22:5(4Z,7Z,10Z,13Z,16Z)/18:0/22:5(4Z,7Z,10Z,13Z,16Z)/18:0) (SMP0080066, PW081082)

Organism: Bos taurus
Category: Metabolic

Description:
Cardiolipin (CL) is an important component of the inner mitochondrial membrane where it constitutes about 20% of the total lipid composition. It is essential for the optimal function of numerous enzymes that are involved in mitochondrial energy metabolism. (Wikipedia) Cardiolipin biosynthesis occurs mainly in the mitochondria, but there also exists an alternative synthesis route for CDP-diacylglycerol that takes place in the endoplasmic reticulum. This second route may supplement this pathway. All membrane-localized enzymes are coloured dark green in the image. First, dihydroxyacetone phosphate (or glycerone phosphate) from glycolysis is used by the cytosolic enzyme glycerol-3-phosphate dehydrogenase [NAD(+)] to synthesize sn-glycerol 3-phosphate. Second, the mitochondrial outer membrane enzyme glycerol-3-phosphate acyltransferase esterifies an acyl-group to the sn-1 position of sn-glycerol 3-phosphate to form 1-acyl-sn-glycerol 3-phosphate (lysophosphatidic acid or LPA). Third, the enzyme 1-acyl-sn-glycerol-3-phosphate acyltransferase converts LPA into phosphatidic acid (PA or 1,2-diacyl-sn-glycerol 3-phosphate) by esterifying an acyl-group to the sn-2 position of the glycerol backbone. PA is then transferred to the inner mitochondrial membrane to continue cardiolipin synthesis. Fourth, magnesium-dependent phosphatidate cytidylyltransferase catalyzes the conversion of PA into CDP-diacylglycerol. Fifth, CDP-diacylglycerol--glycerol-3-phosphate 3-phosphatidyltransferase synthesizes phosphatidylglycerophosphate (PGP). Sixth, phosphatidylglycerophosphatase and protein-tyrosine phosphatase dephosphorylates PGP to form phosphatidylglycerol (PG). Last, cardiolipin synthase catalyzes the synthesis of cardiolipin by transferring a phosphatidyl group from a second CDP-diacylglycerol to PG. It requires a divalent metal cation cofactor.

Proteins:
Glycerol-3-phosphate dehydrogenase [NAD(+)], cytoplasmic (GPD1, Q5EA88); Phosphatidate cytidylyltransferase 2 (CDS2, A0JNC1); Dihydroxyacetone phosphate acyltransferase (GNPAT, A4IF87); CDP-diacylglycerol--glycerol-3-phosphate 3-phosphatidyltransferase, mitochondrial (PGS1, Q2KJ28); CRLS1 protein (CRLS1, A5PJS7); Protein tyrosine phosphatase, mitochondrial 1 (PTPMT1, Q2NKZ7); 1-acyl-sn-glycerol-3-phosphate acyltransferase delta (AGPAT4, Q5E9R2)

Metabolites:
CDP-DG(22:5(4Z,7Z,10Z,13Z,16Z)/18:0); CL(22:5(4Z,7Z,10Z,13Z,16Z)/18:0/22:5(4Z,7Z,10Z,13Z,16Z)/18:0); Coenzyme A; Cytidine monophosphate; Cytidine triphosphate; Dihydroxyacetone phosphate; Glycerol 3-phosphate; Hydrogen Ion; LPA(22:5(4Z,7Z,10Z,13Z,16Z)/0:0); NAD; NADH; Osbondoyl-CoA; PA(22:5(4Z,7Z,10Z,13Z,16Z)/18:0); PG(22:5(4Z,7Z,10Z,13Z,16Z)/18:0); PGP(22:5(4Z,7Z,10Z,13Z,16Z)/18:0); Phosphate; Pyrophosphate; Stearoyl-CoA; Water

Reactions and transport:
1. NADH + Dihydroxyacetone phosphate + Hydrogen Ion => NAD + Glycerol 3-phosphate; enzyme: Glycerol-3-phosphate dehydrogenase [NAD(+)], cytoplasmic (GPD1)
2. Osbondoyl-CoA + Glycerol 3-phosphate => Coenzyme A + LPA(22:5(4Z,7Z,10Z,13Z,16Z)/0:0); enzyme: Dihydroxyacetone phosphate acyltransferase (GNPAT)
3. Stearoyl-CoA + LPA(22:5(4Z,7Z,10Z,13Z,16Z)/0:0) => Coenzyme A + PA(22:5(4Z,7Z,10Z,13Z,16Z)/18:0); enzyme: 1-acyl-sn-glycerol-3-phosphate acyltransferase delta (AGPAT4)
4. Transport: PA(22:5(4Z,7Z,10Z,13Z,16Z)/18:0) [Mitochondrial Outer Membrane] => PA(22:5(4Z,7Z,10Z,13Z,16Z)/18:0) [Mitochondrial Inner Membrane]
5. Cytidine triphosphate + PA(22:5(4Z,7Z,10Z,13Z,16Z)/18:0) => CDP-DG(22:5(4Z,7Z,10Z,13Z,16Z)/18:0) + Pyrophosphate; enzyme: Phosphatidate cytidylyltransferase 2 (CDS2); EC 2.7.7.41
6. CDP-DG(22:5(4Z,7Z,10Z,13Z,16Z)/18:0) + Glycerol 3-phosphate => Cytidine monophosphate + PGP(22:5(4Z,7Z,10Z,13Z,16Z)/18:0); enzyme: CDP-diacylglycerol--glycerol-3-phosphate 3-phosphatidyltransferase, mitochondrial (PGS1); EC 2.7.8.5
7. PGP(22:5(4Z,7Z,10Z,13Z,16Z)/18:0) + Water => PG(22:5(4Z,7Z,10Z,13Z,16Z)/18:0) + Phosphate; enzyme: Protein tyrosine phosphatase, mitochondrial 1 (PTPMT1)
8. CDP-DG(22:5(4Z,7Z,10Z,13Z,16Z)/18:0) + PG(22:5(4Z,7Z,10Z,13Z,16Z)/18:0) => CL(22:5(4Z,7Z,10Z,13Z,16Z)/18:0/22:5(4Z,7Z,10Z,13Z,16Z)/18:0) + Cytidine monophosphate; enzyme: CRLS1 protein (CRLS1)

Linked pathways:
Glycolysis via Dihydroxyacetone phosphate